Cardiolipin Biosynthesis CL(12:0/i-13:0/18:2(9Z,11Z)/19:0) (SMP0193235)

Organism: Homo sapiens
Category: Metabolite Pathway / Metabolic

Summary:
Cardiolipin (CL) is an important component of the inner mitochondrial membrane where it constitutes about 20% of the total lipid composition. It is essential for the optimal function of numerous enzymes that are involved in mitochondrial energy metabolism (Wikipedia). Cardiolipin biosynthesis occurs mainly in the mitochondria, but there also exists an alternative synthesis route for CDP-diacylglycerol that takes place in the endoplasmic reticulum. This second route may supplement this pathway. All membrane-localized enzymes are coloured dark green in the image. First, dihydroxyacetone phosphate (or glycerone phosphate) from glycolysis is used by the cytosolic enzyme glycerol-3-phosphate dehydrogenase [NAD(+)] to synthesize sn-glycerol 3-phosphate. Second, the mitochondrial outer membrane enzyme glycerol-3-phosphate acyltransferase esterifies an acyl-group to the sn-1 position of sn-glycerol 3-phosphate to form 1-acyl-sn-glycerol 3-phosphate (lysophosphatidic acid or LPA). Third, the enzyme 1-acyl-sn-glycerol-3-phosphate acyltransferase converts LPA into phosphatidic acid (PA or 1,2-diacyl-sn-glycerol 3-phosphate) by esterifying an acyl-group to the sn-2 position of the glycerol backbone. PA is then transferred to the inner mitochondrial membrane to continue cardiolipin synthesis. Fourth, magnesium-dependent phosphatidate cytidylyltransferase catalyzes the conversion of PA into CDP-diacylglycerol. Fifth, CDP-diacylglycerol--glycerol-3-phosphate 3-phosphatidyltransferase synthesizes phosphatidylglycerophosphate (PGP). Sixth, phosphatidylglycerophosphatase and protein-tyrosine phosphatase dephosphorylates PGP to form phosphatidylglycerol (PG). Last, cardiolipin synthase catalyzes the synthesis of cardiolipin by transferring a phosphatidyl group from a second CDP-diacylglycerol to PG. It requires a divalent metal cation cofactor.

References:
PMID 16678169, PMID 21173190, PMID 22409430, PMID 16460752, PMID 24549054, PMID 7772607, PMID 14702039, PMID 17974005